AGORA 1.03 Gemella haemolysans ATCC 10379: Alanine and aspartate metabolism
Organism: Gemella haemolysans ATCC 10379
7 reactions and 6 genes.

1. Alanine dehydrogenase (EC 1.4.1.1)
   L-alanine + H2O + NAD+ <=> H+ + NADH + Ammonium + pyruvate  (cytosol)
   Genes: g.2189.peg.59

2. Alanine Racemase, EC 5.1.1.1
   L-alanine <=> D-alanine  (cytosol)
   Genes: 546270.5.peg.1013

3. D-alanine--D-alanine ligase (EC 6.3.2.4)
   2 D-alanine + ATP => ADP + D-Alanyl-D-alanine + H+ + phosphate  (cytosol)
   Genes: unknown gene

4. N-Acetyl-L-Aspartate Amidohydrolase, EC 3.5.1.14, 3.5.1.15
   N-acetyl-L-aspartate(2-) + H2O => acetate + L-aspartate(1-)  (cytosol)
   Genes: g.2189.peg.467

5. L-aspartase, EC 4.3.1.1
   L-aspartate(1-) => Fumarate + Ammonium  (cytosol)
   Genes: 546270.5.peg.267

6. Aspartate Transaminase, EC 2.6.1.1
   2-Oxoglutarate + L-aspartate(1-) <=> L-glutamate(1-) + Oxaloacetate  (cytosol)
   Genes: 546270.5.peg.1607

7. L-Asparagine Amidohydrolase / Cyanoamino Acid Metabolism / Nitrogen Metabolism Ec:3.5.1.1 Ec:3.5.1.38
   L-asparagine + H2O => L-aspartate(1-) + Ammonium  (cytosol)
   Genes: 546270.5.peg.33

Genes: g.2189.peg.59, 546270.5.peg.1013, 546270.5.peg.267, 546270.5.peg.1607, g.2189.peg.467, 546270.5.peg.33